A KEGG organism pathway
Organism: Entomomonas sp. E2T0 (Prokaryotes > Bacteria > other Gammaproteobacteria > Entomomonas)
Genes are placed on KEGG's reference pathway by orthology. The organism may not use every step.
Only part of this genome's gene assignments is listed here.

## Reactions
- Sulfate => Adenylyl sulfate. ATP + Sulfate <=> Diphosphate + Adenylyl sulfate (R00529, EC 2.7.7.4). Catalysed by bifunctional enzyme CysN/CysC: cysN (MTZ49_02445); sulfate adenylyltransferase subunit 2: cysD (MTZ49_02450).
- Adenylyl sulfate => 3'-Phosphoadenylyl sulfate. ATP + Adenylyl sulfate <=> ADP + 3'-Phosphoadenylyl sulfate (R00509, EC 2.7.1.25). Catalysed by adenylylsulfate kinase: cysC (MTZ49_02000); bifunctional enzyme CysN/CysC: cysN.
- Hydrogen sulfide => L-Cysteine. O-Acetyl-L-serine + Hydrogen sulfide <=> L-Cysteine + Acetate (R00897, EC 2.5.1.47). Catalysed by cysteine synthase: cysK (MTZ49_11715).

This pathway is Sulfur cycle - Entomomonas sp. E2T0.
KEGG pathway ento01320
Class: Pathway map

## Modules complete in this genome
- Cysteine biosynthesis, serine => cysteine (M00021)
